Coenzyme M Biosynthesis in Methanosarcina acetivorans C2A
Subsystem of M_acetivorans_iMB745 (ankueken/SCC), a genome-scale metabolic model of Methanosarcina acetivorans C2A. It holds 4 reactions and 1 gene.
The model file names no subsystems; reactions are grouped by the subsystem or pathway that their identifiers have in BiGG, VMH, KEGG or MetaCyc, so a group may be only a fragment of its pathway.

1. SPDC, EC 4.1.1.79
   3spyr + h -> 2saa + co2  (cytoplasm)
   Genes: comE [MA3298]

2. SMTZS
   2saa + cys-L -> 2tcc + h2o  (cytoplasm)

3. SECS
   2tcc + h + nadh -> nad + sec  (cytoplasm)

4. COMS
   h2o + sec -> com + nh4 + pyr  (cytoplasm)